1196178.3 (emmamglass/PATHGENN): beta-Alanine metabolism
Organism: Listeria monocytogenes serotype 1/2a str. 98-2035
6 reactions and 7 genes.
The model file names no subsystems; reactions are grouped by the subsystem or pathway that their identifiers have in BiGG, VMH, KEGG or MetaCyc, so a group may be only a fragment of its pathway.
Gene identifiers with a prefix, such as lmn:LM5578_2629, appear to be sequence matches in KEGG and can belong to other species.

reaction | equation | compartment | EC | gene rule | PMID
rxn00346_c: L-Aspartate 1-Carboxy-Lyase (Beta-Alanine-Forming) | L-Aspartate + H+ -> beta-Alanine + CO2 | cytosol | 4.1.1.11, 4.1.1.15 | lmn:LM5578_2629 or lmo:lmo1900 or lmn:LM5578_2562 or lmn:LM5578_0480 | -
rxn35352_c: Pantoate:Beta-Alanine Ligase (Amp-Forming) | Pantoate + ATP + beta-Alanine -> PPi + AMP + 2 H+ + PAN | cytosol | 6.3.2.1 | lmo:lmo1901 | -
rxn00657_c: Beta-Alanine:2-Oxoglutarate Aminotransferase | 2-Oxoglutarate + beta-Alanine <-> L-Glutamate + 3-Oxopropanoate | cytosol | 2.6.1.19, 2.6.1.55 | - | -
rxn23817_c: 3-Oxopropanoate:NAD+ oxidoreductase (decarboxylating, | NAD + CoA + 3-Oxopropanoate <-> NADH + CO2 + Acetyl-CoA | cytosol | 1.2.1.18, 1.2.1.27 | lmn:LM5578_0417 | -
rxn37807_c: 3-Oxopropanoate:NADP+ oxidoreductase (decarboxylating, | NADP + CoA + 3-Oxopropanoate <-> NADPH + CO2 + Acetyl-CoA | cytosol | 1.2.1.18 | lmn:LM5578_0417 | -
rxn32064_c: 3-Hydroxypropionyl-CoA hydro-lyase | 3-Hydroxypropanoyl-CoA <-> H2O + Acrylyl-CoA | cytosol | 4.2.1.116, 4.2.1.17 | dex:HWD60_13890 | -

Genes: lmn:LM5578_2629, lmo:lmo1900, lmn:LM5578_2562, lmn:LM5578_0480, lmo:lmo1901, dex:HWD60_13890, lmn:LM5578_0417